Cardiolipin Biosynthesis CL(a-13:0/16:0/i-16:0/18:2(9Z,11Z)) (SMP0685002)

Organism: Rattus norvegicus
Category: Metabolite Pathway / Metabolic
Propagated by homology from SMP0234784

Description
Cardiolipin (CL) is an important component of the inner mitochondrial membrane where it constitutes about 20% of the total lipid composition. It is essential for the optimal function of numerous enzymes that are involved in mitochondrial energy metabolism (Wikipedia). Cardiolipin biosynthesis occurs mainly in the mitochondria, but there also exists an alternative synthesis route for CDP-diacylglycerol that takes place in the endoplasmic reticulum. This second route may supplement this pathway. All membrane-localized enzymes are coloured dark green in the image. First, dihydroxyacetone phosphate (or glycerone phosphate) from glycolysis is used by the cytosolic enzyme glycerol-3-phosphate dehydrogenase [NAD(+)] to synthesize sn-glycerol 3-phosphate. Second, the mitochondrial outer membrane enzyme glycerol-3-phosphate acyltransferase esterifies an acyl-group to the sn-1 position of sn-glycerol 3-phosphate to form 1-acyl-sn-glycerol 3-phosphate (lysophosphatidic acid or LPA). Third, the enzyme 1-acyl-sn-glycerol-3-phosphate acyltransferase converts LPA into phosphatidic acid (PA or 1,2-diacyl-sn-glycerol 3-phosphate) by esterifying an acyl-group to the sn-2 position of the glycerol backbone. PA is then transferred to the inner mitochondrial membrane to continue cardiolipin synthesis. Fourth, magnesium-dependent phosphatidate cytidylyltransferase catalyzes the conversion of PA into CDP-diacylglycerol. Fifth, CDP-diacylglycerol--glycerol-3-phosphate 3-phosphatidyltransferase synthesizes phosphatidylglycerophosphate (PGP). Sixth, phosphatidylglycerophosphatase and protein-tyrosine phosphatase dephosphorylates PGP to form phosphatidylglycerol (PG). Last, cardiolipin synthase catalyzes the synthesis of cardiolipin by transferring a phosphatidyl group from a second CDP-diacylglycerol to PG. It requires a divalent metal cation cofactor.

References
PMID 15057822, PMID 22673903, PMID 15489334, PMID 15632090